28133.90 (emmamglass/PATHGENN): Riboflavin metabolism
Organism: Prevotella nigrescens
10 reactions and 8 genes.
The model file names no subsystems; reactions are grouped by the subsystem or pathway that their identifiers have in BiGG, VMH, KEGG or MetaCyc, so a group may be only a fragment of its pathway.
Identifiers like pit:PIN17_A0657 are KEGG genes, often of other species, which seem to stand in for this genome's matching genes.

1. 5-Amino-6-(5-Phosphoribitylamino)Uracil:Nadp+ 1'-Oxidoreductase (rxn33143_c), EC 1.1.1.193
   5-Amino-6--5-phosphoribitylaminouracil + NADP <=> NADPH + H+ + 5-Amino-6--5-phosphoribosylaminouracil  (cytosol)
   Genes: pit:PIN17_A0657

2. 3,4-Dihydroxy-2-butanone 4-phosphate synthase (rxn32814_c), EC 4.1.99.12
   D-Ribulose5-phosphate => Formate + H+ + 3-4-dihydroxy-2-butanone4-phosphate  (cytosol)
   Genes: pit:PIN17_A2009

3. 5-amino-6-(D-ribitylamino)uracil butanedionetransferase (rxn32021_c), EC 2.5.1.78
   4--1-D-Ribitylamino-5-aminouracil + 3-4-dihydroxy-2-butanone4-phosphate => 6-7-Dimethyl-8--1-D-ribityllumazine + 2 H2O + Phosphate + H+  (cytosol)
   Genes: pit:PIN17_0294

4. 6,7-Dimethyl-8-(1-D-ribityl)lumazine:6,7-dimethyl-8-(1-D-ribityl) (rxn32591_c), EC 2.5.1.9
   H+ + 2 6-7-Dimethyl-8--1-D-ribityllumazine => Riboflavin + 4--1-D-Ribitylamino-5-aminouracil  (cytosol)
   Genes: pit:PIN17_A1432

5. ATP:riboflavin 5'-phosphotransferase (rxn32424_c), EC 2.7.1.26
   Riboflavin + ATP <=> FMN + ADP  (cytosol)
   Genes: sbr:SY1_23010 or pit:PIN17_A0472

6. ATP:FMN adenylyltransferase (rxn33129_c), EC 2.7.7.2
   ATP + FMN => PPi + FAD  (cytosol)
   Genes: sbr:SY1_23010 or pit:PIN17_A0472

7. Fmn Hydrolase (rxn38689_c), EC 3.1.3.-, 3.1.3.102, 3.1.3.2
   H2O + FMN => Phosphate + H+ + Riboflavin  (cytosol)
   Genes: erm:EYR00_04730

8. GTP 7,8-8,9-dihydrolase (diphosphate-forming) (rxn32287_c), EC 3.5.4.25
   3 H2O + GTP => PPi + Formate + 3 H+ + 2,5-Diamino-6-(5'-phosphoribosylamino)-4-pyrimidineone  (cytosol)
   Genes: pit:PIN17_A2009

9. 2,5-Diamino-6-hydroxy-4-(5-phosphoribosylamino)-pyrimidine 2-aminohydrolase (rxn32932_c), EC 3.5.4.26
   2,5-Diamino-6-(5'-phosphoribosylamino)-4-pyrimidineone + H2O + H+ => 5-Amino-6--5-phosphoribosylaminouracil + NH3  (cytosol)
   Genes: pit:PIN17_A0657

10. 5-amino-6-(5-phosphoribitylamino)uracil phosphatase (rxn31834_c), EC 3.1.3.-, 3.1.3.104
   H2O + 5-Amino-6--5-phosphoribitylaminouracil => Phosphate + 4--1-D-Ribitylamino-5-aminouracil  (cytosol)
   Genes: erm:EYR00_04730 or lyg:C1N55_05065

Genes: pit:PIN17_A0657, sbr:SY1_23010, pit:PIN17_A0472, pit:PIN17_0294, pit:PIN17_A2009, pit:PIN17_A1432, erm:EYR00_04730, lyg:C1N55_05065